A KEGG organism pathway
Organism: Chlamydia trachomatis D-LC (Prokaryotes > Bacteria > Chlamydiota > Chlamydia)
Genes are placed on KEGG's reference pathway by orthology. The organism may not use every step.

Genes:
xasA (CTDLC_0216): Glutamate/gamma-aminobutyrate antiporter [K20265]
ribD (CTDLC_0730): Diaminohydroxyphosphoribosylaminopyrimidine deaminase [K11752; EC 3.5.4.26, 1.1.1.193]
oppA (CTDLC_0198): OppA [K15580]
oppB (CTDLC_0199): OppB [K15581]
oppC (CTDLC_0200): OppC [K15582]
oppF (CTDLC_0202): OppF [K15583]
oppD (CTDLC_0201): OppD [K10823]
oppA (CTDLC_0175): OppA [K02035]
oppA (CTDLC_0139): OppA [K02035]
oppA (CTDLC_0480): OppA [K02035]
oppB (CTDLC_0479): OppB [K02033]
oppC (CTDLC_0478): OppC [K02034]
oppD (CTDLC_0690): OppD [K02031]
oppF (CTDLC_0689): OppF [K02032]
yidC (CTDLC_0251): 60 kDa inner membrane protein YIDC [K03217]
secD (CTDLC_0448): SecD [K12257]
secE (CTDLC_0321): SecE [K03073]
secG (CTDLC_035101): Hypothetical protein [K03075]
secY (CTDLC_0510): SecY [K03076]
yajC (CTDLC_0741): YajC [K03210]
secA (CTDLC_0701): SecA [K03070; EC 7.4.2.8]
ftsY (CTDLC_0820): FtsY [K03110]
ffh (CTDLC_0025): signal recognition particle subunit Ffh/Srp54 [K03106; EC 3.6.5.4]

Compounds on the reference map, across all species:
Oxygen; Orthophosphate; Sulfate; Succinate semialdehyde; 4-Aminobutanoate; L-Noradrenaline; L-Adrenaline; L-Fucose; N-Butyryl-L-homoserine lactone; N-(3-Oxooctanoyl)homoserine lactone; N-Heptanoylhomoserine lactone; N-(3-Hydroxy-7-cis-tetradecenoyl)homoserine lactone; 2-Heptyl-3-hydroxy-quinolone; AI-2; 3',5'-Cyclic diGMP; CAI-1; N-Acyl-L-homoserine lactone; cis-11-Methyl-2-dodecenoic acid; 2-Heptyl-4(1H)-quinolone; N-(4-Coumaroyl)-L-homoserine lactone; (4S)-4-Hydroxy-5-phosphooxypentane-2,3-dione; N-(3-Hydroxybutanoyl)-L-homoserine lactone; N-Hexanoyl-L-homoserine lactone; N-(3-Oxohexanoyl)-L-homoserine lactone; N-Octanoyl-L-homoserine lactone; N-3-Hydroxyoctanoyl-L-homoserine lactone; N-3-Oxo-dodecanoyl-L-homoserine lactone; cis-2-Dodecenoic acid; AIP-1; CSP; CSP; Blp; SHP2; SHP3; cCF10; iCF10; cAD1; iAD1; ComX pheromone; PhrA pentapeptide; PhrC pentapeptide; PhrE pentapeptide; PhrF pentapeptide; PhrG pentapeptide; PhrH pentapeptide; PhrK pentapeptide; NprX peptide; PapR peptide; AIP-2; AIP-3; AIP-4; AgrD peptide; AgrD1 peptide; GBAP; R-THMF

This pathway is Quorum sensing - Chlamydia trachomatis D-LC.
KEGG pathway ctf02024
Class: Cellular Processes > Cellular community - prokaryotes

Quorum sensing (QS) is a regulatory system that allows bacteria to share information about cell density and adjust gene expression accordingly. All QS bacteria produce and release chemical signal molecules called autoinducers (AIs) that increase in concentration as a function of cell density. The most commonly studied AIs belong to one of the following three categories: acylated homoserine lactones, also referred to as AI-1, used by Gram-negative bacteria; peptide signals, used by Gram-positive bacteria; and AI-2, used by both Gram-negative and Gram-positive bacteria. QS can be divided into at least 4 steps: production of AIs by the bacterial cell; release of AIs, either actively or passively, into the surrounding environment; recognition of AIs by specific receptors; and leading to changes in gene regulation once they exceed a threshold concentration. The processes controlled by QS include virulence, competence, conjugation, antibiotic production, motility, sporulation, and biofilm formation.

Related pathways:
Flagellar assembly
